Organism: Mus musculus
Category: Metabolic
Propagated by homology from PW034366

Summary:
A triglyceride (TG, triacylglycerol, TAG, or triacylglyceride) is an ester derived from glycerol and three fatty acids. Triglycerides are the main constituents of body fat in humans and other animals, as well as vegetable fat. They are also present in the blood to enable the bidirectional transference of adipose fat and blood glucose from the liver, and are a major component of human skin oils (Wikipedia). De novo biosynthesis of triglycerides is also known as the phosphatidic acid pathway, and it is mainly associated with the liver and adipose tissue. All membrane-localized enzymes are coloured dark green in the image. First, dihydroxyacetone phosphate (or glycerone phosphate) from glycolysis is used by the cytosolic enzyme glycerol-3-phosphate dehydrogenase [NAD(+)] to synthesize sn-glycerol 3-phosphate. Second, the mitochondrial outer membrane enzyme glycerol-3-phosphate acyltransferase esterifies an acyl-group to the sn-1 position of sn-glycerol 3-phosphate to form 1-acyl-sn-glycerol 3-phosphate (lysophosphatidic acid or LPA). The next three steps are localized to the endoplasmic reticulum membrane. The enzyme 1-acyl-sn-glycerol-3-phosphate acyltransferase converts LPA into phosphatidic acid (1,2-diacyl-sn-glycerol 3-phosphate) by esterifying an acyl-group to the sn-2 position of the glycerol backbone. Next, magnesium-dependent phosphatidate phosphatase catalyzes the conversion of phosphatidic acid into diacylglycerol. Last, the enzyme diacylglycerol O-acyltransferase synthesizes triacylglycerol from diacylglycerol and a fatty acyl-CoA.

Proteins:
Diacylglycerol O-acyltransferase 1 (Dgat1, Q9Z2A7); Glycerol-3-phosphate acyltransferase 1, mitochondrial (Gpam, Q61586); Phosphatidate phosphatase LPIN1 (Lpin1, Q91ZP3); 1-acyl-sn-glycerol-3-phosphate acyltransferase beta (Agpat2, Q8K3K7); Glycerol-3-phosphate dehydrogenase [NAD(+)], cytoplasmic (Gpd1, P13707)

Metabolites:
Anteisoheneicosanoyl-CoA; Coenzyme A; DG(19:0/a-21:0/0:0); Dihydroxyacetone phosphate; Glycerol 3-phosphate; Hydrogen Ion; Isododecanoyl-CoA; LPA(19:0/0:0); NAD; NADH; Nonadecanoyl-CoA; PA(19:0/a-21:0); Phosphate; TG(19:0/a-21:0/i-12:0); Water

Steps:
1. NADH + Dihydroxyacetone phosphate + Hydrogen Ion => NAD + Glycerol 3-phosphate; catalyst: Glycerol-3-phosphate dehydrogenase [NAD(+)], cytoplasmic (Gpd1)
2. Nonadecanoyl-CoA + Glycerol 3-phosphate => Coenzyme A + LPA(19:0/0:0); catalyst: Glycerol-3-phosphate acyltransferase 1, mitochondrial (Gpam)
3. Transport: LPA(19:0/0:0) [Mitochondrial Outer Membrane] => LPA(19:0/0:0) [Endoplasmic Reticulum Membrane]
4. Anteisoheneicosanoyl-CoA + LPA(19:0/0:0) => Coenzyme A + PA(19:0/a-21:0); catalyst: 1-acyl-sn-glycerol-3-phosphate acyltransferase beta (Agpat2)
5. Water + PA(19:0/a-21:0) => DG(19:0/a-21:0/0:0) + Phosphate; catalyst: Phosphatidate phosphatase LPIN1 (Lpin1)
6. DG(19:0/a-21:0/0:0) + Isododecanoyl-CoA => Coenzyme A + TG(19:0/a-21:0/i-12:0); catalyst: Diacylglycerol O-acyltransferase 1 (Dgat1)

Linked pathways:
Glycolysis via Dihydroxyacetone phosphate

References:
PMID 8944226

Pathway: De Novo Triacylglycerol Biosynthesis TG(19:0/a-21:0/i-12:0) (SMP0101672, PW102712)